One subsystem of 376_genome (pavan-kumar-s/community_modelling), a genome-scale metabolic model of an organism or community that the file does not name: 7 reactions and 6 genes.

1. L-histidine ammonia-lyase (urocanate-forming), EC 4.3.1.3
   L-Histidine => NH3 + Urocanate  (cytosol)
   Genes: NODE_10_100416_101915 or NODE_8_302851_304290

2. 4,5-Dihydro-4-oxo-5-imidazolepropanoate hydro-lyase, EC 4.2.1.49
   H2O + Urocanate => H+ + 4-Imidazolone-5-propanoate  (cytosol)
   Genes: NODE_8_298021_299586

3. 4-imidazolone-5-propanoate amidohydrolase, EC 3.5.2.7
   H+ + H2O + 4-Imidazolone-5-propanoate => N-Formimino-L-glutamate  (cytosol)
   Genes: NODE_8_300906_302144

4. 5-Formiminotetrahydrofolate:L-glutamate N-formiminotransferase, EC 2.1.2.5, 2.1.2.6
   L-Glutamate + 5-Formiminotetrahydrofolate <=> Tetrahydrofolate + N-Formimino-L-glutamate  (cytosol)
   Genes: NODE_8_299902_300786

5. 5-Formyltetrahydrofolate:L-glutamate N-formiminotransferase, EC 2.1.2.5, 2.1.2.6
   H+ + Tetrahydrofolate + N-Formyl-L-glutamate => L-Glutamate + 5-Formyltetrahydrofolate  (cytosol)
   Genes: NODE_8_299902_300786

6. 5-Formiminotetrahydrofolate ammonia-lyase (cyclizing), EC 4.3.1.4
   2 H+ + 5-Formiminotetrahydrofolate => NH3 + 5-10-Methenyltetrahydrofolate  (cytosol)
   Genes: NODE_8_299902_300786

7. 5,10-Methenyltetrahydrofolate 5-hydrolase(decyclizing), EC 3.5.4.9
   H2O + 5-10-Methenyltetrahydrofolate <=> H+ + 10-Formyltetrahydrofolate  (cytosol)
   Genes: NODE_5_363169_362303

Subsystem: L-histidine degradation III